Pathway: Metabolic pathways - Roseicyclus marinus (part 1 of 9)
KEGG pathway rmai01100
Organism: Roseicyclus marinus (Prokaryotes > Bacteria > Alphaproteobacteria > Roseicyclus)
Derived from the reference map by orthology, which does not show that the pathway is active here.
Class: Pathway map

[Fatty acid biosynthesis, elongation (module M00083, complete in this genome)]
1. Acetyl-[acyl-carrier protein] + Malonyl-[acyl-carrier protein] <=> Acetoacetyl-[acp]. Acetyl-[acyl-carrier protein] + Malonyl-[acyl-carrier protein] <=> Acetoacetyl-[acp] + CO2 + Acyl-carrier protein (R04355, EC 2.3.1.179, 2.3.1.41). Catalysed by 3-oxoacyl-[acyl-carrier-protein] synthase I: fabB (MACH21_11890); 3-oxoacyl-[acyl-carrier-protein] synthase II: fabF (MACH21_11650).
2. Acetoacetyl-[acp] <=> (3R)-3-Hydroxybutanoyl-[acyl-carrier protein]. (3R)-3-Hydroxybutanoyl-[acyl-carrier protein] + NADP+ <=> Acetoacetyl-[acp] + NADPH + H+ (R04533, EC 1.1.1.100). Catalysed by 3-oxoacyl-[acyl-carrier protein] reductase: MACH21_04550, fabG1 (MACH21_06210), fabG (MACH21_11630), MACH21_16390, MACH21_25150.
3. (3R)-3-Hydroxybutanoyl-[acyl-carrier protein] <=> But-2-enoyl-[acyl-carrier protein]. (3R)-3-Hydroxybutanoyl-[acyl-carrier protein] <=> But-2-enoyl-[acyl-carrier protein] + H2O (R04428, EC 4.2.1.59). Catalysed by 3-hydroxyacyl-[acyl-carrier protein] dehydratase / trans-2-decenoyl-[acyl-carrier protein] isomerase: fabA (MACH21_11880); 3-hydroxyacyl-[acyl-carrier-protein] dehydratase: fabZ (MACH21_13640).
4. But-2-enoyl-[acyl-carrier protein] <=> Butyryl-[acp]. Butyryl-[acp] + NAD+ <=> But-2-enoyl-[acyl-carrier protein] + NADH + H+ (R04429, EC 1.3.1.9). Catalysed by enoyl-[acyl-carrier protein] reductase I: fabI (MACH21_11900), fabI1 (MACH21_13420). Alternatively: Butyryl-[acp] + NADP+ <=> But-2-enoyl-[acyl-carrier protein] + NADPH + H+ (R04430, EC 1.3.1.10). Catalysed by enoyl-[acyl-carrier protein] reductase I: fabI, fabI1.
5. Butyryl-[acp] + Malonyl-[acyl-carrier protein] <=> 3-Oxohexanoyl-[acp]. Butyryl-[acp] + Malonyl-[acyl-carrier protein] <=> 3-Oxohexanoyl-[acp] + CO2 + Acyl-carrier protein (R04952, EC 2.3.1.179, 2.3.1.41). Catalysed by 3-oxoacyl-[acyl-carrier-protein] synthase I: fabB; 3-oxoacyl-[acyl-carrier-protein] synthase II: fabF.
6. 3-Oxohexanoyl-[acp] <=> (3R)-3-Hydroxyhexanoyl-[acyl-carrier protein]. (3R)-3-Hydroxyhexanoyl-[acyl-carrier protein] + NADP+ <=> 3-Oxohexanoyl-[acp] + NADPH + H+ (R04953, EC 1.1.1.100). Catalysed by 3-oxoacyl-[acyl-carrier protein] reductase: MACH21_04550, fabG1, fabG, MACH21_16390, MACH21_25150.
7. (3R)-3-Hydroxyhexanoyl-[acyl-carrier protein] <=> trans-Hex-2-enoyl-[acp]. (3R)-3-Hydroxyhexanoyl-[acyl-carrier protein] <=> trans-Hex-2-enoyl-[acp] + H2O (R04954, EC 4.2.1.59). Catalysed by 3-hydroxyacyl-[acyl-carrier protein] dehydratase / trans-2-decenoyl-[acyl-carrier protein] isomerase: fabA; 3-hydroxyacyl-[acyl-carrier-protein] dehydratase: fabZ.
8. trans-Hex-2-enoyl-[acp] <=> Hexanoyl-[acp]. Hexanoyl-[acp] + NAD+ <=> trans-Hex-2-enoyl-[acp] + NADH + H+ (R04955, EC 1.3.1.9). Catalysed by enoyl-[acyl-carrier protein] reductase I: fabI, fabI1. Alternatively: Hexanoyl-[acp] + NADP+ <=> trans-Hex-2-enoyl-[acp] + NADPH + H+ (R04956, EC 1.3.1.10). Catalysed by enoyl-[acyl-carrier protein] reductase I: fabI, fabI1.
9. Hexanoyl-[acp] + Malonyl-[acyl-carrier protein] <=> 3-Oxooctanoyl-[acp]. Hexanoyl-[acp] + Malonyl-[acyl-carrier protein] <=> 3-Oxooctanoyl-[acp] + CO2 + Acyl-carrier protein (R04957, EC 2.3.1.179, 2.3.1.41). Catalysed by 3-oxoacyl-[acyl-carrier-protein] synthase I: fabB; 3-oxoacyl-[acyl-carrier-protein] synthase II: fabF.
10. 3-Oxooctanoyl-[acp] <=> (3R)-3-Hydroxyoctanoyl-[acyl-carrier protein]. (3R)-3-Hydroxyoctanoyl-[acyl-carrier protein] + NADP+ <=> 3-Oxooctanoyl-[acp] + NADPH + H+ (R04536, EC 1.1.1.100). Catalysed by 3-oxoacyl-[acyl-carrier protein] reductase: MACH21_04550, fabG1, fabG, MACH21_16390, MACH21_25150.
11. (3R)-3-Hydroxyoctanoyl-[acyl-carrier protein] <=> trans-Oct-2-enoyl-[acp]. (3R)-3-Hydroxyoctanoyl-[acyl-carrier protein] <=> trans-Oct-2-enoyl-[acp] + H2O (R04537, EC 4.2.1.59). Catalysed by 3-hydroxyacyl-[acyl-carrier protein] dehydratase / trans-2-decenoyl-[acyl-carrier protein] isomerase: fabA; 3-hydroxyacyl-[acyl-carrier-protein] dehydratase: fabZ.
12. trans-Oct-2-enoyl-[acp] <=> Octanoyl-[acp]. Octanoyl-[acp] + NAD+ <=> trans-Oct-2-enoyl-[acp] + NADH + H+ (R04958, EC 1.3.1.9). Catalysed by enoyl-[acyl-carrier protein] reductase I: fabI, fabI1. Alternatively: Octanoyl-[acp] + NADP+ <=> trans-Oct-2-enoyl-[acp] + NADPH + H+ (R04959, EC 1.3.1.10). Catalysed by enoyl-[acyl-carrier protein] reductase I: fabI, fabI1.
13. Octanoyl-[acp] + Malonyl-[acyl-carrier protein] <=> 3-Oxodecanoyl-[acp]. Octanoyl-[acp] + Malonyl-[acyl-carrier protein] <=> 3-Oxodecanoyl-[acp] + CO2 + Acyl-carrier protein (R04960, EC 2.3.1.179, 2.3.1.41). Catalysed by 3-oxoacyl-[acyl-carrier-protein] synthase I: fabB; 3-oxoacyl-[acyl-carrier-protein] synthase II: fabF.
14. 3-Oxodecanoyl-[acp] <=> (3R)-3-Hydroxydecanoyl-[acyl-carrier protein]. (3R)-3-Hydroxydecanoyl-[acyl-carrier protein] + NADP+ <=> 3-Oxodecanoyl-[acp] + NADPH (R04534, EC 1.1.1.100). Catalysed by 3-oxoacyl-[acyl-carrier protein] reductase: MACH21_04550, fabG1, fabG, MACH21_16390, MACH21_25150.
15. (3R)-3-Hydroxydecanoyl-[acyl-carrier protein] <=> trans-Dec-2-enoyl-[acp]. (3R)-3-Hydroxydecanoyl-[acyl-carrier protein] <=> trans-Dec-2-enoyl-[acp] + H2O (R04535, EC 4.2.1.59). Catalysed by 3-hydroxyacyl-[acyl-carrier protein] dehydratase / trans-2-decenoyl-[acyl-carrier protein] isomerase: fabA; 3-hydroxyacyl-[acyl-carrier-protein] dehydratase: fabZ.
16. trans-Dec-2-enoyl-[acp] <=> Decanoyl-[acp]. Decanoyl-[acp] + NAD+ <=> trans-Dec-2-enoyl-[acp] + NADH + H+ (R04961, EC 1.3.1.9). Catalysed by enoyl-[acyl-carrier protein] reductase I: fabI, fabI1. Alternatively: Decanoyl-[acp] + NADP+ <=> trans-Dec-2-enoyl-[acp] + NADPH + H+ (R04962, EC 1.3.1.10). Catalysed by enoyl-[acyl-carrier protein] reductase I: fabI, fabI1.
17. Decanoyl-[acp] + Malonyl-[acyl-carrier protein] <=> 3-Oxododecanoyl-[acp]. Decanoyl-[acp] + Malonyl-[acyl-carrier protein] <=> 3-Oxododecanoyl-[acp] + CO2 + Acyl-carrier protein (R04963, EC 2.3.1.179, 2.3.1.41). Catalysed by 3-oxoacyl-[acyl-carrier-protein] synthase I: fabB; 3-oxoacyl-[acyl-carrier-protein] synthase II: fabF.
18. 3-Oxododecanoyl-[acp] <=> (3R)-3-Hydroxydodecanoyl-[acyl-carrier protein]. (3R)-3-Hydroxydodecanoyl-[acyl-carrier protein] + NADP+ <=> 3-Oxododecanoyl-[acp] + NADPH + H+ (R04964, EC 1.1.1.100). Catalysed by 3-oxoacyl-[acyl-carrier protein] reductase: MACH21_04550, fabG1, fabG, MACH21_16390, MACH21_25150.
19. (3R)-3-Hydroxydodecanoyl-[acyl-carrier protein] <=> trans-Dodec-2-enoyl-[acp]. (3R)-3-Hydroxydodecanoyl-[acyl-carrier protein] <=> trans-Dodec-2-enoyl-[acp] + H2O (R04965, EC 4.2.1.59). Catalysed by 3-hydroxyacyl-[acyl-carrier protein] dehydratase / trans-2-decenoyl-[acyl-carrier protein] isomerase: fabA; 3-hydroxyacyl-[acyl-carrier-protein] dehydratase: fabZ.
20. trans-Dodec-2-enoyl-[acp] <=> Dodecanoyl-[acyl-carrier protein]. Dodecanoyl-[acyl-carrier protein] + NAD+ <=> trans-Dodec-2-enoyl-[acp] + NADH + H+ (R04724, EC 1.3.1.9). Catalysed by enoyl-[acyl-carrier protein] reductase I: fabI, fabI1. Alternatively: Dodecanoyl-[acyl-carrier protein] + NADP+ <=> trans-Dodec-2-enoyl-[acp] + NADPH + H+ (R04725, EC 1.3.1.10). Catalysed by enoyl-[acyl-carrier protein] reductase I: fabI, fabI1.
21. Dodecanoyl-[acyl-carrier protein] + Malonyl-[acyl-carrier protein] <=> 3-Oxotetradecanoyl-[acp]. Dodecanoyl-[acyl-carrier protein] + Malonyl-[acyl-carrier protein] <=> 3-Oxotetradecanoyl-[acp] + CO2 + Acyl-carrier protein (R04726, EC 2.3.1.179, 2.3.1.41). Catalysed by 3-oxoacyl-[acyl-carrier-protein] synthase I: fabB; 3-oxoacyl-[acyl-carrier-protein] synthase II: fabF.
22. 3-Oxotetradecanoyl-[acp] <=> (3R)-3-Hydroxytetradecanoyl-[acyl-carrier protein]. (3R)-3-Hydroxytetradecanoyl-[acyl-carrier protein] + NADP+ <=> 3-Oxotetradecanoyl-[acp] + NADPH + H+ (R04566, EC 1.1.1.100). Catalysed by 3-oxoacyl-[acyl-carrier protein] reductase: MACH21_04550, fabG1, fabG, MACH21_16390, MACH21_25150.
23. (3R)-3-Hydroxytetradecanoyl-[acyl-carrier protein] <=> trans-Tetradec-2-enoyl-[acp]. (3R)-3-Hydroxytetradecanoyl-[acyl-carrier protein] <=> trans-Tetradec-2-enoyl-[acp] + H2O (R04568, EC 4.2.1.59). Catalysed by 3-hydroxyacyl-[acyl-carrier protein] dehydratase / trans-2-decenoyl-[acyl-carrier protein] isomerase: fabA; 3-hydroxyacyl-[acyl-carrier-protein] dehydratase: fabZ.
24. trans-Tetradec-2-enoyl-[acp] <=> Tetradecanoyl-[acp]. Tetradecanoyl-[acp] + NAD+ <=> trans-Tetradec-2-enoyl-[acp] + NADH + H+ (R04966, EC 1.3.1.9). Catalysed by enoyl-[acyl-carrier protein] reductase I: fabI, fabI1. Alternatively: Tetradecanoyl-[acp] + NADP+ <=> trans-Tetradec-2-enoyl-[acp] + NADPH + H+ (R04967, EC 1.3.1.10). Catalysed by enoyl-[acyl-carrier protein] reductase I: fabI, fabI1.
25. Tetradecanoyl-[acp] + Malonyl-[acyl-carrier protein] <=> 3-Oxohexadecanoyl-[acp]. Tetradecanoyl-[acp] + Malonyl-[acyl-carrier protein] <=> 3-Oxohexadecanoyl-[acp] + CO2 + Acyl-carrier protein (R04968, EC 2.3.1.179, 2.3.1.41). Catalysed by 3-oxoacyl-[acyl-carrier-protein] synthase I: fabB; 3-oxoacyl-[acyl-carrier-protein] synthase II: fabF.
26. 3-Oxohexadecanoyl-[acp] <=> (3R)-3-Hydroxypalmitoyl-[acyl-carrier protein]. (3R)-3-Hydroxypalmitoyl-[acyl-carrier protein] + NADP+ <=> 3-Oxohexadecanoyl-[acp] + NADPH + H+ (R04543, EC 1.1.1.100). Catalysed by 3-oxoacyl-[acyl-carrier protein] reductase: MACH21_04550, fabG1, fabG, MACH21_16390, MACH21_25150.
27. (3R)-3-Hydroxypalmitoyl-[acyl-carrier protein] <=> trans-Hexadec-2-enoyl-[acp]. (3R)-3-Hydroxypalmitoyl-[acyl-carrier protein] <=> trans-Hexadec-2-enoyl-[acp] + H2O (R04544, EC 4.2.1.59). Catalysed by 3-hydroxyacyl-[acyl-carrier protein] dehydratase / trans-2-decenoyl-[acyl-carrier protein] isomerase: fabA; 3-hydroxyacyl-[acyl-carrier-protein] dehydratase: fabZ.
28. trans-Hexadec-2-enoyl-[acp] <=> Hexadecanoyl-[acp]. Hexadecanoyl-[acp] + NAD+ <=> trans-Hexadec-2-enoyl-[acp] + NADH + H+ (R04969, EC 1.3.1.9). Catalysed by enoyl-[acyl-carrier protein] reductase I: fabI, fabI1. Alternatively: Hexadecanoyl-[acp] + NADP+ <=> trans-Hexadec-2-enoyl-[acp] + NADPH + H+ (R04970, EC 1.3.1.10). Catalysed by enoyl-[acyl-carrier protein] reductase I: fabI, fabI1.

[Ethylmalonyl pathway (module M00373, complete in this genome)]
1. Acetyl-CoA <=> Acetoacetyl-CoA. 2 Acetyl-CoA <=> CoA + Acetoacetyl-CoA (R00238, EC 2.3.1.9). Catalysed by acetyl-CoA C-acetyltransferase: MACH21_02770, MACH21_09710, MACH21_30180, MACH21_32070.
2. Acetoacetyl-CoA <=> (R)-3-Hydroxybutanoyl-CoA. (R)-3-Hydroxybutanoyl-CoA + NADP+ <=> Acetoacetyl-CoA + NADPH + H+ (R01977, EC 1.1.1.36). Catalysed by acetoacetyl-CoA reductase: MACH21_30190.
3. (R)-3-Hydroxybutanoyl-CoA <=> Crotonoyl-CoA. (R)-3-Hydroxybutanoyl-CoA <=> Crotonoyl-CoA + H2O (R03027, EC 4.2.1.55). Catalysed by 3-hydroxybutyryl-CoA dehydratase: MACH21_22960.
4. Crotonoyl-CoA <=> (2S)-Ethylmalonyl-CoA. (2S)-Ethylmalonyl-CoA + NADP+ <=> Crotonoyl-CoA + CO2 + NADPH + H+ (R09291, EC 1.3.1.85). Catalysed by crotonyl-CoA carboxylase/reductase: ccr (MACH21_27590).
5. (2S)-Ethylmalonyl-CoA <=> (2R)-Ethylmalonyl-CoA (R09979, EC 5.1.99.1). Catalysed by methylmalonyl-CoA/ethylmalonyl-CoA epimerase: MACH21_06880.
6. (2R)-Ethylmalonyl-CoA <=> (2S)-Methylsuccinyl-CoA (R09292, EC 5.4.99.63). Catalysed by ethylmalonyl-CoA mutase: MeaA (MACH21_04620).
7. (2S)-Methylsuccinyl-CoA <=> 2-Methylfumaryl-CoA. (2S)-Methylsuccinyl-CoA + Electron-transferring flavoprotein <=> 2-Methylfumaryl-CoA + Reduced electron-transferring flavoprotein (R09293, EC 1.3.8.12). Catalysed by (2S)-methylsuccinyl-CoA dehydrogenase: MACH21_30710.
8. 2-Methylfumaryl-CoA <=> L-erythro-3-Methylmalyl-CoA. L-erythro-3-Methylmalyl-CoA <=> 2-Methylfumaryl-CoA + H2O (R05076, EC 4.2.1.148). Catalysed by 2-methylfumaryl-CoA hydratase: mch (MACH21_05310).
9. L-erythro-3-Methylmalyl-CoA <=> Propanoyl-CoA + Glyoxylate. Propanoyl-CoA + Glyoxylate <=> L-erythro-3-Methylmalyl-CoA (R00934, EC 4.1.3.24). Catalysed by malyl-CoA/(S)-citramalyl-CoA lyase: MACH21_17090, mcl1 (MACH21_30420).
10. Glyoxylate <=> L-Malyl-CoA. L-Malyl-CoA <=> Acetyl-CoA + Glyoxylate (R00473, EC 4.1.3.24). Catalysed by malyl-CoA/(S)-citramalyl-CoA lyase: MACH21_17090, mcl1.
11. L-Malyl-CoA <=> (S)-Malate. L-Malyl-CoA + H2O <=> (S)-Malate + CoA (R10612, EC 3.1.2.30). Catalysed by (3S)-malyl-CoA thioesterase: mcl2 (MACH21_05280).
12. From the product of step 9: Propanoyl-CoA <=> (S)-Methylmalonyl-CoA. ATP + Propanoyl-CoA + HCO3- <=> ADP + Orthophosphate + (S)-Methylmalonyl-CoA (R01859, EC 6.4.1.3). Catalysed by propionyl-CoA carboxylase alpha subunit: pccA (MACH21_24520); propionyl-CoA carboxylase beta subunit: pccB (MACH21_24470).
13. (S)-Methylmalonyl-CoA <=> (R)-Methylmalonyl-CoA. (R)-Methylmalonyl-CoA <=> (S)-Methylmalonyl-CoA (R02765, EC 5.1.99.1). Catalysed by methylmalonyl-CoA/ethylmalonyl-CoA epimerase: MACH21_06880.
14. (R)-Methylmalonyl-CoA <=> Succinyl-CoA (R00833, EC 5.4.99.2). Catalysed by methylmalonyl-CoA mutase: mcmA (MACH21_24540).

[Pentose phosphate pathway (Pentose phosphate cycle) (module M00004, complete in this genome)]
1. beta-D-Glucose 6-phosphate <=> D-Glucono-1,5-lactone 6-phosphate. beta-D-Glucose 6-phosphate + NADP+ <=> D-Glucono-1,5-lactone 6-phosphate + NADPH + H+ (R02736, EC 1.1.1.363, 1.1.1.49). Catalysed by glucose-6-phosphate 1-dehydrogenase: zwf (MACH21_14760). Alternatively: beta-D-Glucose 6-phosphate + NAD+ <=> D-Glucono-1,5-lactone 6-phosphate + NADH + H+ (R10907, EC 1.1.1.363). Catalysed by glucose-6-phosphate 1-dehydrogenase: zwf.
2. D-Glucono-1,5-lactone 6-phosphate <=> 6-Phospho-D-gluconate. D-Glucono-1,5-lactone 6-phosphate + H2O <=> 6-Phospho-D-gluconate (R02035, EC 3.1.1.31). Catalysed by 6-phosphogluconolactonase: pgl (MACH21_14770).
3. 6-Phospho-D-gluconate <=> D-Ribulose 5-phosphate. 6-Phospho-D-gluconate + NADP+ <=> D-Ribulose 5-phosphate + CO2 + NADPH + H+ (R01528, EC 1.1.1.44). Catalysed by 6-phosphogluconate dehydrogenase: MACH21_29350. Alternatively: 6-Phospho-D-gluconate + NAD+ <=> D-Ribulose 5-phosphate + CO2 + NADH + H+ (R10221, EC 1.1.1.343). Catalysed by 6-phosphogluconate dehydrogenase: MACH21_29350.
4. D-Ribulose 5-phosphate <=> D-Xylulose 5-phosphate (R01529, EC 5.1.3.1). Catalysed by ribulose-phosphate 3-epimerase: cbbE (MACH21_27610).
5. From the product of step 3: D-Ribulose 5-phosphate <=> D-Ribose 5-phosphate. D-Ribose 5-phosphate <=> D-Ribulose 5-phosphate (R01056, EC 5.3.1.6). Catalysed by ribose 5-phosphate isomerase A: rpiA (MACH21_06760).
6. D-Ribose 5-phosphate + D-Xylulose 5-phosphate <=> Sedoheptulose 7-phosphate + D-Glyceraldehyde 3-phosphate. Sedoheptulose 7-phosphate + D-Glyceraldehyde 3-phosphate <=> D-Ribose 5-phosphate + D-Xylulose 5-phosphate (R01641, EC 2.2.1.1). Catalysed by transketolase: tktA (MACH21_18600).
7. Sedoheptulose 7-phosphate + D-Glyceraldehyde 3-phosphate <=> D-Erythrose 4-phosphate + D-Fructose 6-phosphate (R08575, EC 2.2.1.2). Catalysed by transaldolase: tal (MACH21_23220).
8. D-Erythrose 4-phosphate + D-Xylulose 5-phosphate <=> D-Fructose 6-phosphate + D-Glyceraldehyde 3-phosphate. D-Fructose 6-phosphate + D-Glyceraldehyde 3-phosphate <=> D-Erythrose 4-phosphate + D-Xylulose 5-phosphate (R01067, EC 2.2.1.1). Catalysed by transketolase: tktA.
9. D-Fructose 6-phosphate <=> alpha-D-Glucose 6-phosphate. alpha-D-Glucose 6-phosphate <=> D-Fructose 6-phosphate (R13199, EC 5.3.1.9). Catalysed by glucose-6-phosphate isomerase: pgi (MACH21_14780).
10. alpha-D-Glucose 6-phosphate <=> beta-D-Glucose 6-phosphate (R02739, EC 5.3.1.9). Catalysed by glucose-6-phosphate isomerase: pgi.

[Citrate cycle (TCA cycle, Krebs cycle) (module M00009, complete in this genome)]
1. Acetyl-CoA + Oxaloacetate <=> Citrate. Citrate + CoA <=> Acetyl-CoA + H2O + Oxaloacetate (R00351, EC 2.3.3.1). Catalysed by citrate synthase: gltA (MACH21_12240).
2. Citrate <=> Isocitrate. Citrate <=> cis-Aconitate + H2O (R01325, EC 4.2.1.3). Catalysed by aconitate hydratase A / 2-methylisocitrate dehydratase: MACH21_19730. Then: Isocitrate <=> cis-Aconitate + H2O (R01900, EC 4.2.1.3). Catalysed by aconitate hydratase A / 2-methylisocitrate dehydratase: MACH21_19730. Alternatively: Citrate <=> Isocitrate (R01324, EC 4.2.1.3). Catalysed by aconitate hydratase A / 2-methylisocitrate dehydratase: MACH21_19730.
3. Isocitrate <=> 2-Oxoglutarate. Isocitrate + NADP+ <=> Oxalosuccinate + NADPH + H+ (R01899, EC 1.1.1.42). Catalysed by isocitrate dehydrogenase: icd (MACH21_04980). Then: Oxalosuccinate <=> 2-Oxoglutarate + CO2 (R00268, EC 1.1.1.42). Catalysed by isocitrate dehydrogenase: icd. Alternatively: Isocitrate + NADP+ <=> 2-Oxoglutarate + CO2 + NADPH + H+ (R00267, EC 1.1.1.42). Catalysed by isocitrate dehydrogenase: icd.
4. 2-Oxoglutarate + Enzyme N6-(lipoyl)lysine => [Dihydrolipoyllysine-residue succinyltransferase] S-succinyldihydrolipoyllysine. 2-Oxoglutarate + Thiamin diphosphate <=> 3-Carboxy-1-hydroxypropyl-ThPP + CO2 (R00621, EC 1.2.4.2). Catalysed by 2-oxoglutarate dehydrogenase E1 component: sucA (MACH21_05170). Then: 3-Carboxy-1-hydroxypropyl-ThPP + Enzyme N6-(lipoyl)lysine <=> [Dihydrolipoyllysine-residue succinyltransferase] S-succinyldihydrolipoyllysine + Thiamin diphosphate (R03316, EC 1.2.4.2). Catalysed by 2-oxoglutarate dehydrogenase E1 component: sucA. Alternatively: 2-Oxoglutarate + Enzyme N6-(lipoyl)lysine <=> [Dihydrolipoyllysine-residue succinyltransferase] S-succinyldihydrolipoyllysine + CO2 (R01700, EC 1.2.4.2). Catalysed by 2-oxoglutarate dehydrogenase E1 component: sucA.
5. [Dihydrolipoyllysine-residue succinyltransferase] S-succinyldihydrolipoyllysine => Succinyl-CoA + Enzyme N6-(dihydrolipoyl)lysine. Succinyl-CoA + Enzyme N6-(dihydrolipoyl)lysine <=> CoA + [Dihydrolipoyllysine-residue succinyltransferase] S-succinyldihydrolipoyllysine (R02570, EC 2.3.1.61). Catalysed by 2-oxoglutarate dehydrogenase E2 component (dihydrolipoamide succinyltransferase): sucB (MACH21_05160).
6. Enzyme N6-(dihydrolipoyl)lysine <=> Enzyme N6-(lipoyl)lysine. Enzyme N6-(dihydrolipoyl)lysine + NAD+ <=> Enzyme N6-(lipoyl)lysine + NADH + H+ (R07618, EC 1.8.1.4). Catalysed by dihydrolipoyl dehydrogenase: lpdA (MACH21_05140), MACH21_17480.
7. Succinyl-CoA <=> Succinate. ATP + Succinate + CoA <=> ADP + Orthophosphate + Succinyl-CoA (R00405, EC 6.2.1.5). Catalysed by succinyl-CoA synthetase alpha subunit: sucD (MACH21_05180); succinyl-CoA synthetase beta subunit: sucC_1 (MACH21_05200).
8. Succinate <=> Fumarate. Quinone + Succinate <=> Hydroquinone + Fumarate (R02164, EC 1.3.5.1). Catalysed by succinate dehydrogenase flavoprotein subunit: sdhA (MACH21_05340); succinate dehydrogenase iron-sulfur subunit: sdhB (MACH21_05360); succinate dehydrogenase cytochrome b subunit: MACH21_05320; succinate dehydrogenase membrane anchor subunit: sdhD (MACH21_05330).
9. Fumarate <=> (S)-Malate. (S)-Malate <=> Fumarate + H2O (R01082, EC 4.2.1.2). Catalysed by fumarate hydratase, class II: fumC (MACH21_15140).
10. (S)-Malate <=> Oxaloacetate. (S)-Malate + NAD+ <=> Oxaloacetate + NADH + H+ (R00342, EC 1.1.1.37). Catalysed by malate dehydrogenase: mdh (MACH21_05250).

[Valine/isoleucine biosynthesis, pyruvate => valine / 2-oxobutanoate => isoleucine (module M00019, complete in this genome)]
1. Pyruvate <=> (S)-2-Acetolactate. (S)-2-Acetolactate + CO2 <=> 2 Pyruvate (R00226, EC 2.2.1.6). Catalysed by acetolactate synthase I/II/III large subunit: MACH21_12450, MACH21_29810; acetolactate synthase I/III small subunit: ilvH (MACH21_12420).
2. (S)-2-Acetolactate <=> 3-Hydroxy-3-methyl-2-oxobutanoic acid (R05071, EC 1.1.1.86). Catalysed by ketol-acid reductoisomerase: ilvC (MACH21_07840).
3. 3-Hydroxy-3-methyl-2-oxobutanoic acid => (R)-2,3-Dihydroxy-3-methylbutanoate. (R)-2,3-Dihydroxy-3-methylbutanoate + NADP+ <=> 3-Hydroxy-3-methyl-2-oxobutanoic acid + NADPH + H+ (R04440, EC 1.1.1.86). Catalysed by ketol-acid reductoisomerase: ilvC.
* Alternative to steps 2-3: (S)-2-Acetolactate => (R)-2,3-Dihydroxy-3-methylbutanoate. (R)-2,3-Dihydroxy-3-methylbutanoate + NADP+ <=> (S)-2-Acetolactate + NADPH + H+ (R04439, EC 1.1.1.86). Catalysed by ketol-acid reductoisomerase: ilvC.
4. (R)-2,3-Dihydroxy-3-methylbutanoate <=> 3-Methyl-2-oxobutanoic acid. (R)-2,3-Dihydroxy-3-methylbutanoate <=> 3-Methyl-2-oxobutanoic acid + H2O (R04441, EC 4.2.1.9). Catalysed by dihydroxy-acid dehydratase: ilvD (MACH21_33440).
5. 3-Methyl-2-oxobutanoic acid <=> L-Valine. L-Valine + 2-Oxoglutarate <=> 3-Methyl-2-oxobutanoic acid + L-Glutamate (R01214, EC 2.6.1.42). Catalysed by branched-chain amino acid aminotransferase: ilvE2 (MACH21_03420), ilvE1 (MACH21_33750).
6. New starting compound: 2-Oxobutanoate <=> (S)-2-Aceto-2-hydroxybutanoate. Pyruvate + 2-Oxobutanoate <=> (S)-2-Aceto-2-hydroxybutanoate + CO2 (R08648, EC 2.2.1.6). Catalysed by acetolactate synthase I/II/III large subunit: MACH21_12450, MACH21_29810; acetolactate synthase I/III small subunit: ilvH.
7. (S)-2-Aceto-2-hydroxybutanoate <=> (R)-3-Hydroxy-3-methyl-2-oxopentanoate (R05069, EC 1.1.1.86). Catalysed by ketol-acid reductoisomerase: ilvC.
8. (R)-3-Hydroxy-3-methyl-2-oxopentanoate => (R)-2,3-Dihydroxy-3-methylpentanoate. (R)-2,3-Dihydroxy-3-methylpentanoate + NADP+ <=> (R)-3-Hydroxy-3-methyl-2-oxopentanoate + NADPH + H+ (R05068, EC 1.1.1.86). Catalysed by ketol-acid reductoisomerase: ilvC.
9. (R)-2,3-Dihydroxy-3-methylpentanoate <=> (S)-3-Methyl-2-oxopentanoic acid. (R)-2,3-Dihydroxy-3-methylpentanoate <=> (S)-3-Methyl-2-oxopentanoic acid + H2O (R05070, EC 4.2.1.9). Catalysed by dihydroxy-acid dehydratase: ilvD.
10. (S)-3-Methyl-2-oxopentanoic acid <=> L-Isoleucine. L-Isoleucine + 2-Oxoglutarate <=> (S)-3-Methyl-2-oxopentanoic acid + L-Glutamate (R02199, EC 2.6.1.42). Catalysed by branched-chain amino acid aminotransferase: ilvE2, ilvE1.

[De novo purine biosynthesis, PRPP + glutamine => IMP (module M00048, complete in this genome)]
1. 5-Phospho-alpha-D-ribose 1-diphosphate + L-Glutamine <=> 5-Phosphoribosylamine. 5-Phosphoribosylamine + Diphosphate + L-Glutamate <=> L-Glutamine + 5-Phospho-alpha-D-ribose 1-diphosphate + H2O (R01072, EC 2.4.2.14). Catalysed by amidophosphoribosyltransferase: purF (MACH21_18540).
2. 5-Phosphoribosylamine <=> 5'-Phosphoribosylglycinamide. ATP + 5-Phosphoribosylamine + Glycine <=> ADP + Orthophosphate + 5'-Phosphoribosylglycinamide (R04144, EC 6.3.4.13). Catalysed by phosphoribosylamine---glycine ligase: PurD (MACH21_22480).
3. 5'-Phosphoribosylglycinamide <=> 5'-Phosphoribosyl-N-formylglycinamide. 10-Formyltetrahydrofolate + 5'-Phosphoribosylglycinamide <=> Tetrahydrofolate + 5'-Phosphoribosyl-N-formylglycinamide (R04325, EC 2.1.2.2). Catalysed by phosphoribosylglycinamide formyltransferase 1: purN (MACH21_18610).
4. 5'-Phosphoribosyl-N-formylglycinamide <=> 2-(Formamido)-N1-(5'-phosphoribosyl)acetamidine. ATP + 5'-Phosphoribosyl-N-formylglycinamide + L-Glutamine + H2O <=> ADP + Orthophosphate + 2-(Formamido)-N1-(5'-phosphoribosyl)acetamidine + L-Glutamate (R04463, EC 6.3.5.3). Catalysed by phosphoribosylformylglycinamidine synthase subunit PurS: purS (MACH21_17690); phosphoribosylformylglycinamidine synthase subunit PurQ / glutaminase: purQ (MACH21_17680); phosphoribosylformylglycinamidine synthase subunit PurL: purL (MACH21_16470).
5. 2-(Formamido)-N1-(5'-phosphoribosyl)acetamidine <=> Aminoimidazole ribotide. ATP + 2-(Formamido)-N1-(5'-phosphoribosyl)acetamidine <=> ADP + Orthophosphate + Aminoimidazole ribotide (R04208, EC 6.3.3.1). Catalysed by phosphoribosylformylglycinamidine cyclo-ligase: purM (MACH21_18620).
6. Aminoimidazole ribotide <=> 5-Carboxyamino-1-(5-phospho-D-ribosyl)imidazole. ATP + Aminoimidazole ribotide + HCO3- <=> ADP + Orthophosphate + 5-Carboxyamino-1-(5-phospho-D-ribosyl)imidazole (R07404, EC 6.3.4.18). Catalysed by 5-(carboxyamino)imidazole ribonucleotide synthase: purK (MACH21_22860).
7. 5-Carboxyamino-1-(5-phospho-D-ribosyl)imidazole <=> 1-(5-Phospho-D-ribosyl)-5-amino-4-imidazolecarboxylate (R07405, EC 5.4.99.18). Catalysed by 5-(carboxyamino)imidazole ribonucleotide mutase: purE (MACH21_22850).
8. 1-(5-Phospho-D-ribosyl)-5-amino-4-imidazolecarboxylate <=> 1-(5'-Phosphoribosyl)-5-amino-4-(N-succinocarboxamide)-imidazole. ATP + 1-(5-Phospho-D-ribosyl)-5-amino-4-imidazolecarboxylate + L-Aspartate <=> ADP + Orthophosphate + 1-(5'-Phosphoribosyl)-5-amino-4-(N-succinocarboxamide)-imidazole (R04591, EC 6.3.2.6). Catalysed by phosphoribosylaminoimidazole-succinocarboxamide synthase: purC (MACH21_17700).
9. 1-(5'-Phosphoribosyl)-5-amino-4-(N-succinocarboxamide)-imidazole <=> 1-(5'-Phosphoribosyl)-5-amino-4-imidazolecarboxamide. 1-(5'-Phosphoribosyl)-5-amino-4-(N-succinocarboxamide)-imidazole <=> Fumarate + 1-(5'-Phosphoribosyl)-5-amino-4-imidazolecarboxamide (R04559, EC 4.3.2.2). Catalysed by adenylosuccinate lyase: purB (MACH21_12830).
10. 1-(5'-Phosphoribosyl)-5-amino-4-imidazolecarboxamide <=> 1-(5'-Phosphoribosyl)-5-formamido-4-imidazolecarboxamide. 10-Formyltetrahydrofolate + 1-(5'-Phosphoribosyl)-5-amino-4-imidazolecarboxamide <=> Tetrahydrofolate + 1-(5'-Phosphoribosyl)-5-formamido-4-imidazolecarboxamide (R04560, EC 2.1.2.3). Catalysed by phosphoribosylaminoimidazolecarboxamide formyltransferase / IMP cyclohydrolase: purH (MACH21_02840).
11. 1-(5'-Phosphoribosyl)-5-formamido-4-imidazolecarboxamide <=> IMP. IMP + H2O <=> 1-(5'-Phosphoribosyl)-5-formamido-4-imidazolecarboxamide (R01127, EC 3.5.4.10). Catalysed by phosphoribosylaminoimidazolecarboxamide formyltransferase / IMP cyclohydrolase: purH.

[Cobalamin biosynthesis, aerobic, uroporphyrinogen III => precorrin 2 => cobyrinate a,c-diamide (module M00925, complete in this genome)]
1. Uroporphyrinogen III <=> Precorrin 2. 2 S-Adenosyl-L-methionine + Uroporphyrinogen III <=> 2 S-Adenosyl-L-homocysteine + Precorrin 2 (R03194, EC 2.1.1.107). Catalysed by uroporphyrin-III C-methyltransferase / precorrin-2 dehydrogenase / sirohydrochlorin ferrochelatase: MACH21_18110; uroporphyrin-III C-methyltransferase: cobA (MACH21_08740).
2. Precorrin 2 <=> Precorrin 3A. S-Adenosyl-L-methionine + Precorrin 2 <=> S-Adenosyl-L-homocysteine + Precorrin 3A + H+ (R03948, EC 2.1.1.130). Catalysed by precorrin-2/cobalt-factor-2 C20-methyltransferase: cobI (MACH21_08810).
3. Precorrin 3A <=> Precorrin 3B. Precorrin 3A + Oxygen + NADH + H+ <=> Precorrin 3B + NAD+ + H2O (R05217, EC 1.14.13.83). Catalysed by precorrin-3B synthase: MACH21_08830.
4. Precorrin 3B <=> Precorrin 4. S-Adenosyl-L-methionine + Precorrin 3B <=> S-Adenosyl-L-homocysteine + Precorrin 4 (R05180, EC 2.1.1.131). Catalysed by precorrin-3B C17-methyltransferase / cobalt-factor III methyltransferase: cobJ (MACH21_08800).
5. Precorrin 4 <=> Precorrin 5. S-Adenosyl-L-methionine + Precorrin 4 <=> S-Adenosyl-L-homocysteine + Precorrin 5 (R05181, EC 2.1.1.133). Catalysed by precorrin-4/cobalt-precorrin-4 C11-methyltransferase: cobM (MACH21_08760).
6. Precorrin 5 <=> Precorrin 6X. Precorrin 6X + Acetate + S-Adenosyl-L-homocysteine <=> Precorrin 5 + S-Adenosyl-L-methionine + H2O (R05219, EC 2.1.1.152). Catalysed by precorrin-6A synthase: cobF (MACH21_08730).
7. Precorrin 6X <=> Precorrin 6Y. Precorrin 6Y + NADP+ <=> Precorrin 6X + NADPH + H+ (R05150, EC 1.3.1.54). Catalysed by precorrin-6A/cobalt-precorrin-6A reductase: cobK (MACH21_08790).
8. Precorrin 6Y <=> Precorrin 8X. 2 S-Adenosyl-L-methionine + Precorrin 6Y <=> 2 S-Adenosyl-L-homocysteine + Precorrin 8X + CO2 (R05149, EC 2.1.1.132). Catalysed by precorrin-6B C5,15-methyltransferase / cobalt-precorrin-6B C5,C15-methyltransferase: cobL (MACH21_08780).
9. Precorrin 8X <=> Hydrogenobyrinate (R05177, EC 5.4.99.61). Catalysed by precorrin-8X/cobalt-precorrin-8 methylmutase: cobH (MACH21_08820).
10. Hydrogenobyrinate <=> Hydrogenobyrinate a,c diamide. Hydrogenobyrinate + 2 L-Glutamine + 2 ATP + 2 H2O <=> Hydrogenobyrinate a,c diamide + 2 Orthophosphate + 2 L-Glutamate + 2 ADP (R05224, EC 6.3.5.9). Catalysed by cobyrinic acid a,c-diamide synthase: cobB_1 (MACH21_08750).
11. Hydrogenobyrinate a,c diamide <=> Cob(II)yrinate a,c diamide. Hydrogenobyrinate a,c diamide + Cobalt ion + ATP + H2O <=> Cob(II)yrinate a,c diamide + Orthophosphate + ADP + H+ (R05227, EC 6.6.1.2). Catalysed by cobaltochelatase CobN: cobN (MACH21_08840); cobaltochelatase CobS: cobS (MACH21_20850); cobaltochelatase CobT: cobT_2 (MACH21_21120).

[Glycolysis (Embden-Meyerhof pathway), glucose => pyruvate (module M00001, complete in this genome)]
1. alpha-D-Glucose <=> alpha-D-Glucose 6-phosphate. ATP + alpha-D-Glucose <=> ADP + alpha-D-Glucose 6-phosphate (R01786, EC 2.7.1.2). Catalysed by glucokinase: glk (MACH21_14010).
2. alpha-D-Glucose 6-phosphate <=> D-Fructose 6-phosphate. Reaction R13199 (pgi), as in step 9 of module M00004.
3. D-Fructose 6-phosphate <=> D-Fructose 1,6-bisphosphate. ATP + D-Fructose 6-phosphate <=> ADP + D-Fructose 1,6-bisphosphate (R00756, EC 2.7.1.11). Catalysed by 6-phosphofructokinase 2: pfkB (MACH21_15630).
